Path2Models BMID000000142332: Inositol phosphate metabolism
Organism: Helicobacter pylori XZ274
1 reaction and 1 gene.
The model assigns no subsystems; reactions are grouped by the KEGG pathway of their KEGG reaction, so a group may be only a fragment of its pathway. Arrows are two-way because the pipeline did not curate directions.

1. D-glyceraldehyde-3-phosphate aldose-ketose-isomerase (MNXR5115_i), EC 5.3.1.1
   glycerone phosphate ⇌ D-glyceraldehyde 3-phosphate  (intracellular)
   Genes: MWE_0268